Purine metabolism in Wolbachia sp. subsp. Brugia malayi (strain TRS)
Subsystem of Path2Models BMID000000141704, a genome-scale metabolic model of Wolbachia sp. subsp. Brugia malayi (strain TRS). It holds 62 reactions and 63 genes.
The model assigns no subsystems; reactions are grouped by the KEGG pathway of their KEGG reaction, so a group may be only a fragment of its pathway. Arrows are two-way because the pipeline did not curate directions.

1. ATP:D-ribose-5-phosphate diphosphotransferase (MNXR55861_i), EC 2.7.6.1
   H(+) + AMP + 5-phosphoribosyl diphosphate <=> ATP + D-ribose 5-phosphate  (intracellular)
   Genes: Wbm0103 or MetaCyc_GH18_121_MONOMER
   KEGG R01049

2. 5-phosphoribosylamine:diphosphate phospho-alpha-D-ribosyltransferase (glutamate-amidating) (MNXR55597_i), EC 2.4.2.14
   H2O + L-glutamine zwitterion + 5-phosphoribosyl diphosphate <=> diphosphate(3-) + 5-phosphonato-D-ribosylaminium(1-) + L-glutamate  (intracellular)
   Genes: Wbm0255 or MetaCyc_GH18_292_MONOMER
   KEGG R01072

3. Xanthosine-5'-phosphate:L-glutamine amido-ligase (AMP-forming) (MNXR32727_i), EC 6.3.4.1, 6.3.5.2
   H2O + 5'-xanthylate(2-) + ATP + L-glutamine zwitterion <=> 2 H(+) + diphosphate(3-) + GMP(3-) + AMP + L-glutamate  (intracellular)
   Genes: Wbm0443 or MetaCyc_GH18_506_MONOMER
   KEGG R01231

4. 5'-Phosphoribosylformylglycinamide:L-glutamine amido-ligase (ADP-forming) (MNXR55855_i), EC 6.3.5.3
   H2O + ATP + L-glutamine zwitterion + N(2)-formyl-N(1)-(5-phospho-D-ribosyl)glycinamide(2-) <=> H(+) + 2-(Formamido)-N1-(5-prime-phosphoribosyl)acetamidine + ADP + L-glutamate + phosphate  (intracellular)
   Genes: Wbm0232 or Wbm0271
   KEGG R04463

5. 2-(Formamido)-N1-(5-phosphoribosyl)acetamidine cyclo-ligase (ADP-forming) (MNXR55853_i), EC 6.3.3.1
   H(+) + ATP + 2-(Formamido)-N1-(5-prime-phosphoribosyl)acetamidine <=> H(+) + 5-amino-1-(5-phosphonato-D-ribosyl)imidazol-3-ium + ADP + phosphate  (intracellular)
   Genes: Wbm0226 or MetaCyc_GH18_263_MONOMER
   KEGG R04208

6. 5-amino-1-(5-phospho-D-ribosyl)imidazole:carbon-dioxide ligase (ADP-forming) (MNXR590_i), EC 6.3.4.18
   2 H(+) + 5-carboxylatoamino-1-(5-O-phosphonato-D-ribosyl)imidazole(3-) + ADP + phosphate <=> ATP + 5-amino-1-(5-phosphonato-D-ribosyl)imidazol-3-ium + bicarbonate  (intracellular)
   Genes: Wbm0041
   KEGG R07404

7. 1-(5-phospho-D-ribosyl)-5-amino-4-imidazolecarboxylate carboxy-lyase (MNXR592_i), EC 4.1.1.21
   2 H(+) + 5-amino-1-(5-phosphonato-D-ribosyl)imidazole-4-carboxylate <=> CO(2) + 5-amino-1-(5-phosphonato-D-ribosyl)imidazol-3-ium  (intracellular)
   Genes: MetaCyc_GH18_50_MONOMER
   KEGG R04209

8. Xanthosine-5'-phosphate:ammonia ligase (AMP-forming) (MNXR2788_i), EC 6.3.4.1, 6.3.5.2
   2 H(+) + diphosphate(3-) + GMP(3-) + AMP <=> NH4(+) + 5'-xanthylate(2-) + ATP  (intracellular)
   Genes: Wbm0443
   KEGG R01230

9. Deoxyadenosine aminohydrolase (MNXR1403_i), EC 3.5.4.17, 3.5.4.4
   H(+) + H2O + 2'-deoxyadenosine <=> NH4(+) + 2'-deoxyinosine  (intracellular)
   Genes: MetaCyc_GH18_198_MONOMER
   KEGG R02556

10. Deoxyinosine:orthophosphate ribosyltransferase (MNXR4527_i), EC 2.4.2.1, 2.4.2.4
   hypoxanthine + 2-deoxy-alpha-D-ribose 1-phosphate(2-) <=> phosphate + 2'-deoxyinosine  (intracellular)
   KEGG R02748

11. Adenosine aminohydrolase (MNXR466_i), EC 3.5.4.4
   H(+) + H2O + adenosine <=> NH4(+) + inosine  (intracellular)
   Genes: MetaCyc_GH18_198_MONOMER
   KEGG R01560

12. Inosine 5'-monophosphate phosphohydrolase (MNXR3873_i), EC 3.1.3.1, 3.1.3.31, 3.1.3.5
   inosine + phosphate <=> IMP(2-) + H2O  (intracellular)
   Genes: Wbm0549
   KEGG R01126

13. IMP:L-aspartate ligase (GDP-forming) (MNXR54990_i), EC 6.3.4.4
   H(+) + IMP(2-) + L-aspartate(1-) + GTP <=> 2 H(+) + GDP(2-) + N(6)-(1,2-dicarboxylatoethyl)-AMP(4-) + phosphate  (intracellular)
   Genes: Wbm0273 or MetaCyc_GH18_313_MONOMER
   KEGG R01135

14. N6-(1,2-dicarboxyethyl)AMP AMP-lyase (fumarate-forming) (MNXR514_i), EC 4.3.2.2
   AMP + fumarate(2-) <=> N(6)-(1,2-dicarboxylatoethyl)-AMP(4-)  (intracellular)
   Genes: Wbm0503 or MetaCyc_GH18_574_MONOMER
   KEGG R01083

15. 2'-Deoxyguanosine 5'-diphosphate:oxidized-thioredoxin 2'-oxidoreductase (MNXR55888_i), EC 1.17.4.1
   thioredoxin + GDP(2-) <=> thioredoxin disulfide + H2O + dGDP  (intracellular)
   Genes: Wbm0267 or Wbm0695
   KEGG R02019

16. ATP:dGMP phosphotransferase (MNXR55214_i), EC 2.7.4.12, 2.7.4.8
   dGDP + ADP <=> ATP + dGMP(2-)  (intracellular)
   Genes: Wbm0580
   KEGG R02090

17. 2'-Deoxyguanosine 5'-monophosphate phosphohydrolase (MNXR3881_i), EC 3.1.3.2, 3.1.3.31, 3.1.3.5, 3.1.3.6, 3.6.1.11
   H2O + dGMP(2-) <=> 2'-deoxyguanosine + phosphate  (intracellular)
   Genes: Wbm0549
   KEGG R01968

18. dGTP triphosphohydrolase (MNXR3905_i), EC 3.1.5.1
   H2O + dGTP(3-) <=> H(+) + triphosphate(4-) + 2'-deoxyguanosine  (intracellular)
   Genes: Wbm0025 or MetaCyc_GH18_32_MONOMER
   KEGG R01856

19. ATP:deoxyguanosine 5'-phosphotransferase (MNXR1527_i), EC 2.7.1.113, 2.7.1.74
   H(+) + dGMP(2-) + ADP <=> ATP + 2'-deoxyguanosine  (intracellular)
   Genes: Wbm0549
   KEGG R01967

20. Deoxyguanosine:orthophosphate ribosyltransferase (MNXR4525_i), EC 2.4.2.1, 2.4.2.4
   guanine + 2-deoxy-alpha-D-ribose 1-phosphate(2-) <=> 2'-deoxyguanosine + phosphate  (intracellular)
   KEGG R01969

21. ATP:dGDP phosphotransferase (MNXR55762_i), EC 2.7.4.6
   H(+) + ATP + dGDP <=> dGTP(3-) + ADP  (intracellular)
   Genes: Wbm0717 or MetaCyc_GH18_838_MONOMER
   KEGG R01857

22. Deoxyguanosine 5'-triphosphate:DNA deoxynucleotidyltransferase (DNA-directed) (MNXR14583_i), EC 2.7.7.7
   diphosphate(3-) + DNA <=> dGTP(3-) + DNA  (intracellular)
   Genes: Wbm0176 or Wbm0429 or Wbm0434 or Wbm0499 or Wbm0543 or Wbm0639 or Wbm0725
   KEGG R00376

23. dGTP:pyruvate 2-O-phosphotransferase (MNXR59293_i), EC 2.7.1.40
   pyruvate + dGTP(3-) <=> H(+) + dGDP + phosphoenolpyruvate  (intracellular)
   Genes: Wbm0717
   KEGG R01858

24. ATP:pyruvate 2-O-phosphotransferase (MNXR4545_i), EC 2.7.1.40
   pyruvate + ATP <=> H(+) + ADP + phosphoenolpyruvate  (intracellular)
   Genes: Wbm0717
   KEGG R00200

25. dATP:pyruvate 2-O-phosphotransferase (MNXR59224_i), EC 2.7.1.40
   pyruvate + dATP <=> H(+) + dADP + phosphoenolpyruvate  (intracellular)
   Genes: Wbm0717
   KEGG R01138

26. ATP:dADP phosphotransferase (MNXR55765_i), EC 2.7.4.6
   ATP + dADP <=> dATP + ADP  (intracellular)
   Genes: Wbm0717 or MetaCyc_GH18_838_MONOMER
   KEGG R01137

27. Deoxyadenosine 5'-triphosphate:DNA deoxynucleotidyltransferase (DNA-directed) (MNXR14582_i), EC 2.7.7.7
   diphosphate(3-) + DNA <=> dATP + DNA  (intracellular)
   Genes: Wbm0176 or Wbm0429 or Wbm0434 or Wbm0499 or Wbm0543 or Wbm0639 or Wbm0725
   KEGG R00375

28. 2'-Deoxyadenosine 5'-diphosphate:oxidized-thioredoxin 2'-oxidoreductase (MNXR55886_i), EC 1.17.4.1
   thioredoxin + ADP <=> thioredoxin disulfide + H2O + dADP  (intracellular)
   Genes: Wbm0267 or Wbm0695 or MetaCyc_GH18_307_MONOMER or MetaCyc_GH18_806_MONOMER
   KEGG R02017

29. ATP:dAMP phosphotransferase (MNXR55198_i), EC 2.7.4.11, 2.7.4.3
   dADP + ADP <=> ATP + dAMP  (intracellular)
   Genes: Wbm0321
   KEGG R01547

30. 2'-Deoxyadenosine 5'-monophosphate phosphohydrolase (MNXR3879_i), EC 3.1.3.5
   H2O + dAMP <=> 2'-deoxyadenosine + phosphate  (intracellular)
   Genes: Wbm0549
   KEGG R02088

31. ATP:deoxyadenosine 5'-phosphotransferase (MNXR1405_i), EC 2.7.1.74, 2.7.1.76
   H(+) + dAMP + ADP <=> ATP + 2'-deoxyadenosine  (intracellular)
   Genes: Wbm0549
   KEGG R02089

32. Deoxyadenosine:orthophosphate ribosyltransferase (MNXR4523_i), EC 2.4.2.1, 2.4.2.4
   adenine + 2-deoxy-alpha-D-ribose 1-phosphate(2-) <=> 2'-deoxyadenosine + phosphate  (intracellular)
   KEGG R02557

33. GTP:pyruvate 2-O-phosphotransferase (MNXR59149_i), EC 2.7.1.40
   H(+) + pyruvate + GTP <=> H(+) + GDP(2-) + phosphoenolpyruvate  (intracellular)
   Genes: Wbm0717
   KEGG R00430

34. ATP:GMP phosphotransferase (MNXR55568_i), EC 2.7.4.8
   H(+) + GMP(3-) + ATP <=> GDP(2-) + ADP  (intracellular)
   Genes: Wbm0580 or MetaCyc_GH18_666_MONOMER
   KEGG R00332

35. polyribonucleotide:phosphate guanylyltransferase (MNXR59154_i), EC 2.7.7.8
   A 3'-phosphopolynucleotide + phosphate <=> GDP(2-) + A 3'-phosphopolynucleotide  (intracellular)
   Genes: Wbm0019
   KEGG R00439

36. polyribonucleotide:phosphate adenylyltransferase (MNXR59152_i), EC 2.7.7.8
   A 3'-phosphopolynucleotide + phosphate <=> A 3'-phosphopolynucleotide + ADP  (intracellular)
   Genes: Wbm0019
   KEGG R00437

37. ATP:polynucleotide adenylyltransferase (MNXR59150_i), EC 2.7.7.19, 2.7.7.48, 2.7.7.6
   ATP + A 3'-phosphopolynucleotide <=> diphosphate(3-) + A 3'-phosphopolynucleotide  (intracellular)
   Genes: Wbm0318 or Wbm0387 or Wbm0647
   KEGG R00435

38. GTP:RNA guanylyltransferase (DNA-directed) (MNXR59156_i), EC 2.7.7.48, 2.7.7.6
   A 3'-phosphopolynucleotide + GTP <=> diphosphate(3-) + A 3'-phosphopolynucleotide  (intracellular)
   Genes: Wbm0318 or Wbm0387 or Wbm0647
   KEGG R00441

39. GMP:diphosphate 5-phospho-alpha-D-ribosyltransferase (MNXR55611_i), EC 2.4.2.22, 2.4.2.7, 2.4.2.8
   guanine + 5-phosphoribosyl diphosphate <=> diphosphate(3-) + GMP(3-)  (intracellular)
   KEGG R01229

40. Guanosine 5'-monophosphate phosphohydrolase (MNXR3882_i), EC 3.1.3.1, 3.1.3.2, 3.1.3.25, 3.1.3.31, 3.1.3.5, 3.1.3.6, 3.6.1.11
   guanosine + phosphate <=> GMP(3-) + H2O  (intracellular)
   Genes: Wbm0549
   KEGG R01227

41. AMP:diphosphate phospho-D-ribosyltransferase (MNXR54984_i), EC 2.4.2.7, 2.4.2.8
   adenine + 5-phosphoribosyl diphosphate <=> diphosphate(3-) + AMP  (intracellular)
   KEGG R00190

42. ATP:GDP phosphotransferase (MNXR55757_i), EC 2.7.4.6, 2.7.4.8
   H(+) + GTP + ADP <=> ATP + GDP(2-)  (intracellular)
   Genes: Wbm0717 or MetaCyc_GH18_838_MONOMER
   KEGG R00330

43. GTP phosphohydrolase (MNXR55786_i), EC 3.6.1.15, 3.6.1.3, 3.6.1.5, 3.6.5.-, 3.6.5.1, 3.6.5.2, 3.6.5.3, 3.6.5.4, 3.6.5.5, 3.6.5.6, 3.6.5.n1
   H(+) + H2O + GTP <=> H(+) + GDP(2-) + phosphate  (intracellular)
   Genes: MetaCyc_GH18_388_MONOMER or MetaCyc_GH18_752_MONOMER or MetaCyc_GH18_59_MONOMER or MetaCyc_GH18_879_MONOMER or MetaCyc_GH18_630_MONOMER or MetaCyc_GH18_143_MONOMER
   KEGG R00335

44. IMP:NAD+ oxidoreductase (MNXR3100_i), EC 1.1.1.205
   H(+) + NADH(2-) + 5'-xanthylate(2-) <=> IMP(2-) + H2O + NAD(+)  (intracellular)
   Genes: Wbm0527 or MetaCyc_GH18_603_MONOMER
   KEGG R01130

45. IMP 1,2-hydrolase (decyclizing) (MNXR3099_i), EC 2.1.2.3, 3.5.4.10
   IMP(2-) + H2O <=> 5-formamido-1-(5-phospho-D-ribosyl)imidazole-4-carboxamide(2-)  (intracellular)
   Genes: Wbm0411 or MetaCyc_GH18_470_MONOMER
   KEGG R01127

46. 10-Formyltetrahydrofolate:5'-phosphoribosyl-5-amino-4-imidazolecarboxamide formyltransferase (MNXR588_i), EC 2.1.2.3
   10-formyltetrahydrofolate(2-) + 5-amino-1-(5-phospho-D-ribosyl)imidazole-4-carboxamide(2-) <=> 5-formamido-1-(5-phospho-D-ribosyl)imidazole-4-carboxamide(2-) + (6S)-5,6,7,8-tetrahydrofolate  (intracellular)
   Genes: Wbm0411 or Wbm0420 or MetaCyc_GH18_470_MONOMER
   KEGG R04560

47. 5-formaminoimidazole-4-carboxamide-1-beta-D-ribofuranosyl 5'-monophosphate synthetase (MNXR589_i), EC 6.3.4.-
   ATP + 5-amino-1-(5-phospho-D-ribosyl)imidazole-4-carboxamide(2-) + formate <=> 5-formamido-1-(5-phospho-D-ribosyl)imidazole-4-carboxamide(2-) + ADP + phosphate  (intracellular)
   Genes: Wbm0411
   KEGG R06975

48. 10-Formyltetrahydrofolate:5'-phosphoribosylglycinamide formyltransferase (MNXR2551_i), EC 2.1.2.2
   H(+) + N(2)-formyl-N(1)-(5-phospho-D-ribosyl)glycinamide(2-) + (6S)-5,6,7,8-tetrahydrofolate <=> 10-formyltetrahydrofolate(2-) + N(1)-(5-phospho-D-ribosyl)glycinamide(1-)  (intracellular)
   Genes: Wbm0420 or Wbm0411 or MetaCyc_GH18_480_MONOMER
   KEGG R04325

49. 5-Phospho-D-ribosylamine:glycine ligase (ADP-forming) (MNXR4421_i), EC 6.3.4.13
   H(+) + N(1)-(5-phospho-D-ribosyl)glycinamide(1-) + ADP + phosphate <=> glycine + ATP + 5-phosphonato-D-ribosylaminium(1-)  (intracellular)
   Genes: Wbm0465 or MetaCyc_GH18_530_MONOMER
   KEGG R04144

50. Xanthosine 5'-phosphate phosphohydrolase (MNXR3872_i), EC 3.1.3.5
   H2O + 5'-xanthylate(2-) <=> xanthosine + phosphate  (intracellular)
   Genes: Wbm0549
   KEGG R02719

51. 1-(5'-Phosphoribosyl)-5-amino-4-(N-succinocarboxamide)-imidazole AMP-lyase (MNXR515_i), EC 4.3.2.2
   (2S)-2-[5-amino-1-(5-O-phosphonato-beta-D-ribosyl)imidazole-4-carboxamido]succinate <=> 5-amino-1-(5-phospho-D-ribosyl)imidazole-4-carboxamide(2-) + fumarate(2-)  (intracellular)
   Genes: Wbm0503 or MetaCyc_GH18_574_MONOMER
   KEGG R04559

52. 1-(5-Phosphoribosyl)-5-amino-4-carboxyimidazole:L-aspartate ligase (ADP-forming) (MNXR4425_i), EC 6.3.2.6
   H(+) + (2S)-2-[5-amino-1-(5-O-phosphonato-beta-D-ribosyl)imidazole-4-carboxamido]succinate + ADP + phosphate <=> ATP + L-aspartate(1-) + 5-amino-1-(5-phosphonato-D-ribosyl)imidazole-4-carboxylate  (intracellular)
   Genes: Wbm0227 or MetaCyc_GH18_264_MONOMER
   KEGG R04591

53. 5-carboxyamino-1-(5-phospho-D-ribosyl)imidazole carboxymutase (MNXR591_i), EC 5.4.99.18
   5-amino-1-(5-phosphonato-D-ribosyl)imidazole-4-carboxylate <=> 5-carboxylatoamino-1-(5-O-phosphonato-D-ribosyl)imidazole(3-)  (intracellular)
   Genes: Wbm0397 or MetaCyc_GH18_450_MONOMER
   KEGG R07405

54. ATP:ADP phosphatransferase (MNXR883_i), EC 2.4.2.12, 2.7.4.6, 3.6.4.10
   ATP + ADP <=> ATP + ADP  (intracellular)
   Genes: Wbm0717
   KEGG R00124

55. ATP:AMP phosphotransferase (MNXR479_i), EC 2.7.4.3
   AMP + ATP <=> 2 ADP  (intracellular)
   Genes: Wbm0321 or MetaCyc_GH18_366_MONOMER
   KEGG R00127

56. ATP:IDP phosphotransferase (MNXR55766_i), EC 2.7.4.6
   H(+) + ATP + IDP <=> ITP(3-) + ADP  (intracellular)
   Genes: Wbm0717
   KEGG R00722

57. ATP:dIDP phosphotransferase (MNXR55758_i), EC 2.7.4.6
   dIDP + ATP <=> dITP + ADP  (intracellular)
   Genes: Wbm0717
   KEGG R03530

58. ATP:adenosine 5'-phosphotransferase (MNXR486_i), EC 2.7.1.20, 2.7.1.74
   H(+) + AMP + ADP <=> adenosine + ATP  (intracellular)
   Genes: Wbm0549
   KEGG R00185

59. Adenosine 5'-monophosphate phosphohydrolase (MNXR3880_i), EC 3.1.3.1, 3.1.3.2, 3.1.3.31, 3.1.3.5, 3.1.3.6, 3.6.1.11, 3.6.1.5, 3.6.1.9
   adenosine + phosphate <=> AMP + H2O  (intracellular)
   Genes: Wbm0549
   KEGG R00183

60. Adenosine:phosphate alpha-D-ribosyltransferase (MNXR4522_i), EC 2.4.2.1, 2.4.2.28
   adenosine + phosphate <=> adenine + alpha-D-ribose 1-phosphate(2-)  (intracellular)
   KEGG R01561

61. guanosine:phosphate alpha-D-ribosyltransferase (MNXR4524_i), EC 2.4.2.1, 2.4.2.15
   guanine + alpha-D-ribose 1-phosphate(2-) <=> guanosine + phosphate  (intracellular)
   KEGG R02147

62. ATP phosphohydrolase (MNXR892_i), EC 3.6.3.6
   H2O + ATP <=> H(+) + ADP + phosphate  (intracellular)
   Genes: MetaCyc_GH18_725_MONOMER or MetaCyc_GH18_822_MONOMER or MetaCyc_GH18_135_MONOMER or MetaCyc_GH18_179_MONOMER
   KEGG R00086